102611.3 (emmamglass/PATHGENN): Amino sugar and nucleotide sugar metabolism
Organism: Helicobacter pylori J166
17 reactions and 13 genes.
The model file names no subsystems; reactions are grouped by the subsystem or pathway that their identifiers have in BiGG, VMH, KEGG or MetaCyc, so a group may be only a fragment of its pathway.
The model names genes by KEGG entries, such as app:CAP2UW1_1324. These are probably homologs, not this organism's own genes.

- CDP-4-dehydro-3,6-dideoxy-D-glucose + H2O + NAD <=> CDP-4-dehydro-6-deoxy-D-glucose + NADH + H+ in the cytosol. CDP-4-dehydro-3,6-dideoxy-D-glucose:NAD+ 3-oxydoreductase (EC 1.17.1.1), encoded by app:CAP2UW1_1324.
- NADP + H2O + CDP-4-dehydro-3,6-dideoxy-D-glucose <=> NADPH + H+ + CDP-4-dehydro-6-deoxy-D-glucose in the cytosol. CDP-4-dehydro-3,6-dideoxy-D-glucose:NADP+ 3-oxydoreductase (EC 1.17.1.1), encoded by app:CAP2UW1_1324.
- Chitobiose + H2O <=> 2 N-Acetyl-beta-D-glucosamine in the cytosol. chitobiose N-acetylglucosaminohydrolase (EC 3.2.1.52), encoded by gdj:Gdia_1396.
- NADP + UDP-MurNAc <=> UDP-N-acetylglucosamine enolpyruvate + NADPH + H+ in the cytosol. UDP-N-acetylmuramate:NADP+ oxidoreductase (EC 1.1.1.158, 1.3.1.98), encoded by hpl:HPB8_126.
- UDP-MurNAc + NAD <=> NADH + H+ + UDP-N-acetylglucosamine enolpyruvate in the cytosol. UDP-N-acetylmuramate:NADP+ oxidoreductase (EC 1.1.1.158, 1.3.1.98), encoded by hpl:HPB8_126.
- UDP-2-acetamido-4-amino-2,4,6-trideoxy-beta-L-altrose + Acetyl-CoA => UDP-2,4-bis(acetamido)-2,4,6-trideoxy-beta-L-altropyranose + CoA + H+ in the cytosol. acetyl-CoA:UDP-4-amino-4,6-dideoxy-N-acetyl-beta-L-altrosamine 4-N-acetyltransferase (EC 2.3.1.-, 2.3.1.202), encoded by clr:UPTC16701_1295.
- UDP-2,4-bis(acetamido)-2,4,6-trideoxy-beta-L-altropyranose + H2O <=> 2,4-Bis(acetamido)-2,4,6-trideoxy-beta-L-altropyranose + UDP in the cytosol. UDP-2,4-bis(acetamido)-2,4,6-trideoxy-beta-L-altropyranose hydrolase (EC 3.6.1.57), encoded by heu:HPPN135_01670.
- H2O + Phosphoenolpyruvate + 2,4-Bis(acetamido)-2,4,6-trideoxy-beta-L-altropyranose => 5,7-Bis(acetylamino)-3,5,7,9-tetradeoxy-L-glycero-alpha-L-manno-2-nonulopyranosonic acid + Phosphate in the cytosol. phosphoenolpyruvate:2,4-bis(acetylamino)-2,4,6-trideoxy-beta-L-altropyranose transferase (phosphate-hydrolysing, 2,7-acetylamino-transfering, 2-carboxy-2-oxoethyl-forming) (EC 2.5.1.97), encoded by hph:HPLT_00935.
- 5,7-Bis(acetylamino)-3,5,7,9-tetradeoxy-L-glycero-alpha-L-manno-2-nonulopyranosonic acid + CTP => CMP-5,7-diacetamido-3,5,7,9-tetradeoxy-L-glycero-alpha-L-manno-non-2-ulopyranosonate + PPi + H+ in the cytosol. CTP:pseudaminate cytidylyltransferase (EC 2.7.7.81), encoded by hpyi:K750_03215.
- D-Glucosamine phosphate <=> D-Glucosamine1-phosphate in the cytosol. Phosphoglucosamine Mutase (EC 5.4.2.10), encoded by hpi:hp908_0083.
- Acetyl-CoA + D-Glucosamine1-phosphate => CoA + H+ + N-Acetyl-D-glucosamine1-phosphate in the cytosol. Glucosamine-1-Phosphate N-Acetyltransferase (EC 2.3.1.157), encoded by hpl:HPB8_885.
- UTP + N-Acetyl-D-glucosamine1-phosphate <=> PPi + UDP-N-acetylglucosamine in the cytosol. Udp-N-Acetylglucosamine Diphosphorylase (EC 2.7.7.23), encoded by hpl:HPB8_885.
- UDP-N-acetylglucosamine + Phosphoenolpyruvate => UDP-N-acetylglucosamine enolpyruvate + Phosphate in the cytosol. Phosphoenolpyruvate:Udp-N-Acetyl-D-Glucosamine 1-Carboxyvinyl-Transferase (EC 2.5.1.7), encoded by hpa:HPAG1_0633.
- UDP-N-acetylglucosamine => UDP-2-acetamido-2,6-dideoxy-beta-L-arabino-4-hexulose + H2O in the cytosol. Udp-N-Acetylglucosamine Hydro-Lyase (Inverting; Udp-2-Acetamido-2,6-Dideoxy-Beta-L-Arabino-Hexos-4-Ulose-Forming) (EC 4.2.1.115), encoded by hpl:HPB8_1050.
- UDP-2-acetamido-4-amino-2,4,6-trideoxy-beta-L-altrose + 2-Oxoglutarate <=> UDP-2-acetamido-2,6-dideoxy-beta-L-arabino-4-hexulose + L-Glutamate in the cytosol. Udp-4-Amino-4,6-Dideoxy-N-Acetyl-Beta-L-Altrosamine:2-Oxoglutarate Aminotransferase (EC 2.6.1.92), encoded by hpa:HPAG1_1028.
- 5-acetamido-3,5-dideoxy-D-glycero-beta-D-galacto-non-2-ulopyranosonate + CTP => CMP-N-acetylneuraminate + PPi + H+ in the cytosol. CTP:N-acetylneuraminate cytidylyltransferase (EC 2.7.7.43), encoded by cji:CJSA_1085.
- NeuNGc + CTP => CMP-NeuNGc + PPi + H+ in the cytosol. Ctp:N-Glycoloylneuraminate Cytidylyltransferase (EC 2.7.7.43), encoded by cji:CJSA_1085.